100134.0 (lanl/friendlyNets): Folate biosynthesis
Organism: Anaerocolumna xylanovorans
6 reactions and 7 genes.
The model file names no subsystems; reactions are grouped by the subsystem or pathway that their identifiers have in BiGG, VMH, KEGG or MetaCyc, so a group may be only a fragment of its pathway.

- 2,5-Diaminopyrimidine nucleoside triphosphate ⇌ 2,5-Diamino-6-(5'-triphosphoryl-3',4'-trihydroxy-2'-oxopentyl)- amino-4-oxopyrimidine in the cytosol. 2,5-Diaminopyrimidine nucleoside triphosphate mutase (EC 3.5.4.16), encoded by SHO54065.1.
- 7,8-Dihydroneopterin 3'-triphosphate + 3 H2O → Dihydroneopterin + 3 Phosphate + 3 H+ in the cytosol. 2-Amino-4-hydroxy-6-(erythro-1,2,3-trihydroxypropyl) dihydropteridine triphosphate phosphohydrolase (alkaline optimum) (EC 3.1.3.1), encoded by SHO44838.1 or SHO53758.1 or SHO53931.1 or SHO46125.1.
- Dihydrobiopterin + NADH + H+ ⇌ Tetrahydrobiopterin + NAD in the cytosol. 5,6,7,8-tetrahydrobiopterin:NAD+ oxidoreductase (EC 1.5.1.34, 1.6.99.7), encoded by SHO47471.1.
- NADPH + H+ + Dihydrobiopterin ⇌ NADP + Tetrahydrobiopterin in the cytosol. 5,6,7,8-tetrahydrobiopterin:NADP+ oxidoreductase (EC 1.5.1.34), encoded by SHO47471.1.
- Dihydropteroate + ATP + L-Glutamate → ADP + Phosphate + H+ + Dihydrofolate in the cytosol. 7,8-dihydropteroate:L-glutamate ligase (ADP-forming) (EC 6.3.2.12, 6.3.2.17), encoded by SHO52610.1 and SHO52610.1.
- ATP + L-Glutamate + Tetrahydrofolate → THF-L-glutamate + ADP + Phosphate + H+ in the cytosol. Tetrahydrofolate:L-glutamate gamma-ligase (ADP-forming) (EC 6.3.2.17), encoded by SHO52610.1.